One carbon pool by folate in Chlamydophila pecorum (strain ATCC VR-628 / E58)
Subsystem of Path2Models BMID000000141644, a genome-scale metabolic model of Chlamydophila pecorum (strain ATCC VR-628 / E58). It holds 16 reactions and 6 genes.
The model assigns no subsystems; reactions are grouped by the KEGG pathway of their KEGG reaction, so a group may be only a fragment of its pathway. Arrows are two-way because the pipeline did not curate directions.

- (6R)-5,10-methylenetetrahydrofolate + H2O + glycine ⇌ L-serine + (6S)-5,6,7,8-tetrahydrofolate in the intracellular. 5,10-Methylenetetrahydrofolate:glycine hydroxymethyltransferase (EC 2.1.2.1), encoded by G5S_0551 or MetaCyc_GHCA_515_MONOMER.
- (6S)-5,6,7,8-tetrahydrofolate + N-formylmethionyl-tRNA(fMet) ⇌ 10-formyltetrahydrofolate(2-) + Met-tRNA(Met) in the intracellular. 10-Formyltetrahydrofolate:L-methionyl-tRNA N-formyltransferase (EC 2.1.2.9), encoded by G5S_0396.
- H2O + (6R)-5,10-methenyltetrahydrofolate ⇌ H(+) + 10-formyltetrahydrofolate(2-) in the intracellular. 5,10-Methenyltetrahydrofolate 5-hydrolase (decyclizing) (EC 3.5.4.9, 6.3.4.3), encoded by G5S_0798 or MetaCyc_GHCA_734_MONOMER.
- ATP + formate + (6S)-5,6,7,8-tetrahydrofolate ⇌ 10-formyltetrahydrofolate(2-) + ADP + phosphate in the intracellular. Formate:tetrahydrofolate ligase (ADP-forming) (EC 3.5.4.9, 6.3.4.3), no gene assigned.
- H2O + 10-formyltetrahydrofolate(2-) ⇌ H(+) + formate + (6S)-5,6,7,8-tetrahydrofolate in the intracellular. 10-Formyltetrahydrofolate amidohydrolase (EC 3.5.1.10), no gene assigned.
- D-alanine zwitterion + (6R)-5,10-methylenetetrahydrofolate + H2O ⇌ 2-methylserine zwitterion + (6S)-5,6,7,8-tetrahydrofolate in the intracellular. 5,10-Methylenetetrahydrofolate:D-alanine 2-hydroxymethyltransferase (EC 2.1.2.7), encoded by G5S_0551.
- NH4(+) + dihydrolipoylprotein + (6R)-5,10-methylenetetrahydrofolate ⇌ (6S)-5,6,7,8-tetrahydrofolate + S(8)-aminomethyldihydrolipoylprotein in the intracellular. S-aminomethyldihydrolipoylprotein:(6S)-tetrahydrofolate aminomethyltransferase (ammonia-forming) (EC 2.1.2.10), encoded by G5S_0551.
- H(+) + 5-methyltetrahydrofolate(2-) + dimethyl sulfide ⇌ trimethylsulfonium + (6S)-5,6,7,8-tetrahydrofolate in the intracellular. Trimethylsulfonium:tetrahydrofolate N-methyltransferase (EC 2.1.1.19), no gene assigned.
- L-methionine zwitterion + (6S)-5,6,7,8-tetrahydrofolate ⇌ homocysteine zwitterion + 5-methyltetrahydrofolate(2-) in the intracellular. 5-Methyltetrahydrofolate:L-homocysteine S-methyltransferase (EC 2.1.1.13, 2.1.1.14), no gene assigned.
- H(+) + NADH(2-) + (6R)-5,10-methylenetetrahydrofolate ⇌ 5-methyltetrahydrofolate(2-) + NAD(+) in the intracellular. 5-methyltetrahydrofolate:NAD+ oxidoreductase (EC 1.5.1.20), no gene assigned.
- 2 H(+) + 2 reduced ferredoxin + (6R)-5,10-methylenetetrahydrofolate ⇌ 2 oxidized ferredoxin + 5-methyltetrahydrofolate(2-) in the intracellular. 5-methyltetrahydrofolate:ferredoxin oxidoreductase (EC 1.5.7.1), no gene assigned.
- (6R)-5,10-methylenetetrahydrofolate + NAD(+) ⇌ NADH(2-) + (6R)-5,10-methenyltetrahydrofolate in the intracellular. 5,10-methylenetetrahydrofolate:NAD+ oxidoreductase (EC 1.5.1.15, 1.5.1.5), encoded by G5S_0798 or MetaCyc_GHCA_734_MONOMER.
- (6R)-5,10-methylenetetrahydrofolate + NADP(+) ⇌ (6R)-5,10-methenyltetrahydrofolate + NADPH in the intracellular. 5,10-methylenetetrahydrofolate:NADP+ oxidoreductase (EC 1.5.1.5), encoded by G5S_0798 or MetaCyc_GHCA_734_MONOMER.
- H(+) + ATP + 5-Formyltetrahydrofolate ⇌ H(+) + (6R)-5,10-methenyltetrahydrofolate + ADP + phosphate in the intracellular. 5-Formyltetrahydrofolate cyclo-ligase (ADP-forming) (EC 6.3.3.2), encoded by G5S_0281.
- H(+) + dihydrofolate(2-) + NADPH ⇌ NADP(+) + (6S)-5,6,7,8-tetrahydrofolate in the intracellular. 5,6,7,8-tetrahydrofolate:NADP+ oxidoreductase (EC 1.5.1.3), no gene assigned.
- (6R)-5,10-methylenetetrahydrofolate + dUMP ⇌ dTMP + dihydrofolate(2-) in the intracellular. 5,10-Methylenetetrahydrofolate:dUMP C-methyltransferase (EC 2.1.1.45), no gene assigned.